Transport, Outer Membrane Porin in an organism or community that the file does not name
Subsystem of ModelinRefCondition_pgp160_c (bgoli/cbmpy-dev), a genome-scale metabolic model of an organism or community that the file does not name. It holds 44 reactions.
The model file names no subsystems; reactions are grouped by the subsystem or pathway that their identifiers have in BiGG, VMH, KEGG or MetaCyc, so a group may be only a fragment of its pathway.

reaction | equation | compartment | EC | gene rule | PMID
CA2tex: calcium (Ca+2) transport via diffusion (extracellular to periplasm) | Calcium [extracellular space] <-> Calcium [periplasm] | several | 3.6.3.8 | - | -
GLUtex: L-glutamate transport via diffusion (extracellular to periplasm) | L-Glutamate [extracellular space] <-> L-Glutamate [periplasm] | several | - | - | -
GLYtex: Glycine transport via diffusion (extracellular to periplasm) | Glycine [extracellular space] <-> Glycine [periplasm] | several | - | - | -
GLNtex: L-glutamine transport via diffusion (extracellular to periplasm) | L-Glutamine [extracellular space] <-> L-Glutamine [periplasm] | several | - | - | -
FE2tex: iron (II) transport via diffusion (extracellular to periplasm) | Fe2+ [extracellular space] <-> Fe2+ [periplasm] | several | - | - | -
MOBDtex: molybdate transport via diffusion (extracellular to periplasm) | Molybdate [extracellular space] <-> Molybdate [periplasm] | several | - | - | -
H2Otex: H2O transport via diffusion (extracellular to periplasm) | H2O [extracellular space] <-> H2O [periplasm] | several | - | - | -
Htex: proton transport via diffusion (extracellular to periplasm) | H+ [extracellular space] <-> H+ [periplasm] | several | - | - | -
MALtex: Malate transport via diffusion (extracellular to periplasm) | L-Malate [extracellular space] <-> L-Malate [periplasm] | several | - | - | -
PYRtex: pyruvate transport via diffusion (extracellular to periplasm) | Pyruvate [extracellular space] <-> Pyruvate [periplasm] | several | - | - | -
AKGtex: alpha-ketoglutarate transport via diffusion (extracellular to periplasm) | 2-Oxoglutarate [extracellular space] <-> 2-Oxoglutarate [periplasm] | several | - | - | -
H2tex: hydrogen transport | H2 [extracellular space] <-> H2 [periplasm] | several | - | - | -
SUCRtex: sucrose transport transport via diffusion (extracellular to periplasm) | Sucrose [extracellular space] <-> Sucrose [periplasm] | several | - | - | -
GLCtex: glucose transport via diffusion (extracellular to periplasm) | D-Glucose [extracellular space] <-> D-Glucose [periplasm] | several | - | - | -
LEUtex: L-leucine transport via diffusion (extracellular to periplasm) | L-Leucine [extracellular space] <-> L-Leucine [periplasm] | several | - | - | -
CU2tex: copper (Cu+2) transport via diffusion (extracellular to periplasm) | Cu2+ [extracellular space] <-> Cu2+ [periplasm] | several | - | - | -
ALAtex: L-alanine transport via diffusion (extracellular to periplasm) | L-Alanine [extracellular space] <-> L-Alanine [periplasm] | several | - | - | -
NH4tex: ammonia transport via diffusion (extracellular to periplasm) | Ammonium [extracellular space] <-> Ammonium [periplasm] | several | - | - | -
ARGtex: L-arginine transport via diffusion (extracellular to periplasm) | L-Arginine [extracellular space] <-> L-Arginine [periplasm] | several | - | - | -
SO4tex: sulfate transport via diffusion (extracellular to periplasm) | Sulfate [extracellular space] <-> Sulfate [periplasm] | several | - | - | -
SPMDtex: spermidine transport via diffusion (extracellular to periplasm) | Spermidine [extracellular space] <-> Spermidine [periplasm] | several | - | - | -
PROtex: L-proline transport via diffusion (extracellular to periplasm) | L-Proline [extracellular space] <-> L-Proline [periplasm] | several | - | - | -
PTRCtex: putrescine transport via diffusion (extracellular to periplasm) | Putrescine [extracellular space] <-> Putrescine [periplasm] | several | - | - | -
ETOHtex: Ethanol transport via diffusion (extracellular to periplasm) | Ethanol [extracellular space] <-> Ethanol [periplasm] | several | - | - | -
HIStex: L-histidine transport via diffusion (extracellular to periplasm) | L-Histidine [extracellular space] <-> L-Histidine [periplasm] | several | - | - | -
O2tex: oxygen transport via diffusion (extracellular to periplasm) | O2 [extracellular space] <-> O2 [periplasm] | several | - | - | -
FE3tex: iron (III) transport via diffusion (extracellular to periplasm) | Fe3+ [extracellular space] <-> Fe3+ [periplasm] | several | - | - | -
ACtex: acetate transport via diffusion (extracellular to periplasm) | Acetate [extracellular space] <-> Acetate [periplasm] | several | - | - | -
MNtex: Manganese (Mn+2) transport via diffusion (extracellular to periplasm) | Mn2+ [extracellular space] <-> Mn2+ [periplasm] | several | - | - | -
NAtex: sodium transport via diffusion (extracellular to periplasm) | Sodium [extracellular space] <-> Sodium [periplasm] | several | - | - | -
LYStex: L-lysine transport via diffusion (extracellular to periplasm) | L-Lysine [extracellular space] <-> L-Lysine [periplasm] | several | - | - | -
UREAtex: Urea transport via diffusion (extracellular to periplasm) | Urea [extracellular space] <-> Urea [periplasm] | several | - | - | -
NO3tex: nitrate transport via diffusion (extracellular to periplasm) | Nitrate [extracellular space] <-> Nitrate [periplasm] | several | - | - | -
FUMtex: fumarate transport via diffusion (extracellular to periplasm) | Fumarate [extracellular space] <-> Fumarate [periplasm] | several | - | - | -
FRUtex: D-fructose transport via diffusion (extracellular to periplasm) | D-Fructose [extracellular space] <-> D-Fructose [periplasm] | several | - | - | -
COBALT2tex: cobalt (Co+2) transport via diffusion (extracellular to periplasm) | Co2+ [extracellular space] <-> Co2+ [periplasm] | several | - | - | -
SUCCtex: succinate transport via diffusion (extracellular to periplasm) | Succinate [extracellular space] <-> Succinate [periplasm] | several | - | - | -
CYNTtex: Cyanate transport via diffusion (extracellular to periplasm) | Cyanate [extracellular space] <-> Cyanate [periplasm] | several | - | - | -
PItex: phosphate transport via diffusion (extracellular to periplasm) | Phosphate [extracellular space] <-> Phosphate [periplasm] | several | - | - | -
CITtex: citrate transport via diffusion (extracellular to periplasm) | Citrate [extracellular space] <-> Citrate [periplasm] | several | - | - | -
SERtex: L-serine transport via diffusion (extracellular to periplasm) | L-Serine [extracellular space] <-> L-Serine [periplasm] | several | - | - | -
CO2tex: CO2 transport via diffusion (extracellular to periplasm) | CO2 [extracellular space] <-> CO2 [periplasm] | several | - | - | -
Zn2tex: zinc (Zn+2) transport via diffusion (extracellular to periplasm) | Zinc [extracellular space] <-> Zinc [periplasm] | several | - | - | -
MG2tex: magnesium (Mg+2) transport via diffusion (extracellular to periplasm) | magnesium [extracellular space] <-> magnesium [periplasm] | several | - | - | -